Organism: Mus musculus
Category: Metabolic
Propagated by homology from PW041087

Reactions among these elements
1. Dihydroxyacetone phosphate + NADH => Glycerol 3-phosphate + NAD; enzyme: Glycerol-3-phosphate dehydrogenase [NAD(+)], cytoplasmic (Gpd1)
2. Isoeicosanoyl-CoA + Glycerol 3-phosphate => Coenzyme A + LysoPA(i-20:0/0:0); enzyme: Glycerol-3-phosphate acyltransferase (Gpam)
3. LysoPA(i-20:0/0:0) + Docosanoyl-CoA => Coenzyme A + PA(i-20:0/22:0); enzyme: 1-Acyl-sn-glycerol-3-phosphate acyltransferase
4. PA(i-20:0/22:0) + Water => DG(i-20:0/22:0/0:0) + Phosphate; enzyme: Phosphatidate phosphatase
5. DG(i-20:0/22:0/0:0) + Isodocosanoyl-CoA => TG(i-20:0/22:0/i-22:0) + Coenzyme A; enzyme: Diacylglycerol O-acyltransferase

Proteins
Glycerol-3-phosphate dehydrogenase [NAD(+)], cytoplasmic (Gpd1, P13707)

Metabolites
Coenzyme A; DG(i-20:0/22:0/0:0); Dihydroxyacetone phosphate; Docosanoyl-CoA; Glycerol 3-phosphate; Hydrogen Ion; Isodocosanoyl-CoA; Isoeicosanoyl-CoA; LysoPA(i-20:0/0:0); NAD; NADH; PA(i-20:0/22:0); Phosphate; TG(i-20:0/22:0/i-22:0); Water

Description
A triglyceride (TG, triacylglycerol, TAG, or triacylglyceride) is an ester derived from glycerol and three fatty acids. Triglycerides are the main constituents of body fat in humans and other animals, as well as vegetable fat. They are also present in the blood to enable the bidirectional transference of adipose fat and blood glucose from the liver, and are a major component of human skin oils. (Wikipedia) De novo biosynthesis of triglycerides is also known as the phosphatidic acid pathway, and it is mainly associated with the liver and adipose tissue. All membrane-localized enzymes are coloured dark green in the image. First, dihydroxyacetone phosphate (or glycerone phosphate) from glycolysis is used by the cytosolic enzyme glycerol-3-phosphate dehydrogenase [NAD(+)] to synthesize sn-glycerol 3-phosphate. Second, the mitochondrial outer membrane enzyme glycerol-3-phosphate acyltransferase esterifies an acyl-group to the sn-1 position of sn-glycerol 3-phosphate to form 1-acyl-sn-glycerol 3-phosphate (lysophosphatidic acid or LPA). The next three steps are localized to the endoplasmic reticulum membrane. The enzyme 1-acyl-sn-glycerol-3-phosphate acyltransferase converts LPA into phosphatidic acid (1,2-diacyl-sn-glycerol 3-phosphate) by esterifying an acyl-group to the sn-2 position of the glycerol backbone. Next, magnesium-dependent phosphatidate phosphatase catalyzes the conversion of phosphatidic acid into diacylglycerol. Last, the enzyme diacylglycerol O-acyltransferase synthesizes triacylglycerol from diacylglycerol and a fatty acyl-CoA.

Pathway: De Novo Triacylglycerol Biosynthesis TG(i-20:0/22:0/i-22:0) (PW149352)